Fructose and mannose metabolism in an organism or community that the file does not name
Subsystem of SRR9219960.asm1 (Gibbons-Lab/2021_microbiome_course_data), a genome-scale metabolic model of an organism or community that the file does not name. It holds 7 reactions and 11 genes.
The model file names no subsystems; reactions are grouped by the subsystem or pathway that their identifiers have in BiGG, VMH, KEGG or MetaCyc, so a group may be only a fragment of its pathway.

1. CD6P
   CTP + D-Fructose 6-phosphate -> CDP + D-Fructose 1,6-bisphosphate + H+  (cytosol)
   Genes: k141_28_2

2. D Fructose 1 phosphate D glyceraldehyde 3 phosphate lyase (FBA2), EC 4.1.2.13
   D-Fructose 1-phosphate <-> Dihydroxyacetone phosphate + D-Glyceraldehyde  (cytosol)
   Genes: k141_111_10 or k141_13_6 or k141_197_5

3. ID6P
   D-Fructose 6-phosphate + ITP -> D-Fructose 1,6-bisphosphate + H+ + IDP  (cytosol)
   Genes: k141_28_2

4. Mannose 1 phosphate guanylyltransferase (MAN1PT), EC 2.7.7.13
   GTP + H+ + D-Mannose 1-phosphate -> GDP-D-mannose + Diphosphate  (cytosol)
   Genes: k141_10_34 or k141_149_25

5. L-rhamnose transport via proton symport (RMNt)
   H+ [extracellular space] + L-Rhamnose [extracellular space] -> H+ [cytosol] + L-Rhamnose [cytosol]
   Genes: k141_112_18

6. D sorbitol dehydrogenase  D fructose producing (SBTD_D2), EC 1.1.1.14, 1.1.1.15
   NAD+ + D-Sorbitol -> D-Fructose + H+ + NADH  (cytosol)
   Genes: k141_24_18 or k141_30_19 or k141_45_8 or k141_68_69

7. UTP:D-fructose-6-phosphate 1-phosphotransferase EC:2.7.1.11 (r0191)
   D-Fructose 6-phosphate + UTP -> D-Fructose 1,6-bisphosphate + H+ + UDP  (cytosol)
   Genes: k141_28_2

Genes: k141_28_2, k141_111_10, k141_13_6, k141_197_5, k141_10_34, k141_149_25, k141_112_18, k141_24_18, k141_30_19, k141_45_8, k141_68_69